De Novo Triacylglycerol Biosynthesis TG(22:0/a-15:0/a-25:0) (SMP0109933, PW110976)

Organism: Bos taurus
Category: Metabolic

Steps:
1. NADH + Dihydroxyacetone phosphate + Hydrogen Ion => NAD + Glycerol 3-phosphate; catalyst: Glycerol-3-phosphate dehydrogenase [NAD(+)], cytoplasmic (GPD1)
2. Docosanoyl-CoA + Glycerol 3-phosphate => Coenzyme A + LPA(22:0/0:0); catalyst: Dihydroxyacetone phosphate acyltransferase (GNPAT)
3. Transport: LPA(22:0/0:0) [Mitochondrial Outer Membrane] => LPA(22:0/0:0) [Endoplasmic Reticulum Membrane]
4. Anteisopentadecanoyl-CoA + LPA(22:0/0:0) => Coenzyme A + PA(22:0/a-15:0); catalyst: 1-acyl-sn-glycerol-3-phosphate acyltransferase alpha (AGPAT1)
5. Water + PA(22:0/a-15:0) => DG(22:0/a-15:0/0:0) + Phosphate; catalyst: Lipin 1 (LPIN1)
6. Anteisopentacosanoyl-CoA + DG(22:0/a-15:0/0:0) => Coenzyme A + TG(22:0/a-15:0/a-25:0); catalyst: Diacylglycerol O-acyltransferase 1 (DGAT1)

Linked pathways:
Glycolysis via Dihydroxyacetone phosphate

Proteins:
Glycerol-3-phosphate dehydrogenase [NAD(+)], cytoplasmic (GPD1, Q5EA88); Dihydroxyacetone phosphate acyltransferase (GNPAT, A4IF87); Lipin 1 (LPIN1, E1BPE8); Diacylglycerol O-acyltransferase 1 (DGAT1, Q8MK44); 1-acyl-sn-glycerol-3-phosphate acyltransferase alpha (AGPAT1, Q95JH2)

Metabolites:
Anteisopentacosanoyl-CoA; Anteisopentadecanoyl-CoA; Coenzyme A; DG(22:0/a-15:0/0:0); Dihydroxyacetone phosphate; Docosanoyl-CoA; Glycerol 3-phosphate; Hydrogen Ion; LPA(22:0/0:0); NAD; NADH; PA(22:0/a-15:0); Phosphate; TG(22:0/a-15:0/a-25:0); Water

Description:
A triglyceride (TG, triacylglycerol, TAG, or triacylglyceride) is an ester derived from glycerol and three fatty acids. Triglycerides are the main constituents of body fat in humans and other animals, as well as vegetable fat. They are also present in the blood to enable the bidirectional transference of adipose fat and blood glucose from the liver, and are a major component of human skin oils (Wikipedia). De novo biosynthesis of triglycerides is also known as the phosphatidic acid pathway, and it is mainly associated with the liver and adipose tissue. All membrane-localized enzymes are coloured dark green in the image. First, dihydroxyacetone phosphate (or glycerone phosphate) from glycolysis is used by the cytosolic enzyme glycerol-3-phosphate dehydrogenase [NAD(+)] to synthesize sn-glycerol 3-phosphate. Second, the mitochondrial outer membrane enzyme glycerol-3-phosphate acyltransferase esterifies an acyl-group to the sn-1 position of sn-glycerol 3-phosphate to form 1-acyl-sn-glycerol 3-phosphate (lysophosphatidic acid or LPA). The next three steps are localized to the endoplasmic reticulum membrane. The enzyme 1-acyl-sn-glycerol-3-phosphate acyltransferase converts LPA into phosphatidic acid (1,2-diacyl-sn-glycerol 3-phosphate) by esterifying an acyl-group to the sn-2 position of the glycerol backbone. Next, magnesium-dependent phosphatidate phosphatase catalyzes the conversion of phosphatidic acid into diacylglycerol. Last, the enzyme diacylglycerol O-acyltransferase synthesizes triacylglycerol from diacylglycerol and a fatty acyl-CoA.